One subsystem of output_orthofinder_from_UTI89 (PaulineGHG/aucomana), a genome-scale metabolic model of an organism or community that the file does not name: 3 reactions and 4 genes.

- 5-dehydro-4-deoxy-D-glucuronate <-> 3-deoxy-D-glycero-2,5-hexodiulosonate in the cytosol. 4-deoxy-L-threo-5-hexosulose-uronate ketol-isomerase, encoded by SF2853.
- 2-dehydro-3-deoxy-D-gluconate + ATP -> H+ + 2-dehydro-3-deoxy-D-gluconate 6-phosphate + ADP in the cytosol. hypothetical sugar kinase YdjH, encoded by (SF1451) or (SF3557).
- 2-dehydro-3-deoxy-D-gluconate 6-phosphate -> pyruvate + D-glyceraldehyde 3-phosphate in the cytosol. 2-keto-3-deoxygluconate 6-phosphate aldolase, encoded by SF1860.

Subsystem: 4-deoxy-L-threo-hex-4-enopyranuronate degradation